A KEGG organism pathway
Organism: Bacillus cereus Q1 (Prokaryotes > Bacteria > Bacilli > Bacillus)
The steps and any description are KEGG's general ones. This genome's genes are matched to them by orthology.

[Reaction sequence 1]
(1) D-Glucose 1-phosphate => dTDP-glucose. dTTP + D-Glucose 1-phosphate <=> Diphosphate + dTDP-glucose (R02328, EC 2.7.7.24). Catalysed by glucose-1-phosphate thymidylyltransferase: rfbA (BCQ_1280).
(2) dTDP-glucose => dTDP-4-oxo-6-deoxy-D-glucose. dTDP-glucose <=> dTDP-4-oxo-6-deoxy-D-glucose + H2O (R06513, EC 4.2.1.46). Catalysed by dTDP-glucose 4,6-dehydratase: rfbB (BCQ_1282).
(3) dTDP-4-oxo-6-deoxy-D-glucose <=> dTDP-4-dehydro-beta-L-rhamnose (R06514, EC 5.1.3.13). Catalysed by dTDP-4-dehydrorhamnose 3,5-epimerase: rfbC (BCQ_1281).
(4) dTDP-4-dehydro-beta-L-rhamnose => dTDP-L-rhamnose. dTDP-L-rhamnose + NADP+ <=> dTDP-4-dehydro-beta-L-rhamnose + NADPH + H+ (R02777, EC 1.1.1.133). Catalysed by dTDP-4-dehydrorhamnose reductase: rfbD (BCQ_1283).

[Further reactions]
- D-Glucose 1-phosphate <=> D-Glucose 6-phosphate (R08639, EC 5.4.2.2). Catalysed by phosphoglucomutase: manB (BCQ_4741), manB (BCQ_5094).
- 1D-myo-Inositol 3-phosphate => myo-Inositol. 1D-myo-Inositol 3-phosphate + H2O <=> myo-Inositol + Orthophosphate (R01187, EC 3.1.3.25). Catalysed by myo-inositol-1(or 4)-monophosphatase: suhB (BCQ_3746).
- D-Glucose => D-Glucose 6-phosphate. ATP + D-Glucose <=> ADP + D-Glucose 6-phosphate (R00299, EC 2.7.1.2). Catalysed by glucokinase: BCQ_1991, glcK (BCQ_4048).

This pathway is Streptomycin biosynthesis - Bacillus cereus Q1.
KEGG pathway bcq00521
Class: Metabolism > Biosynthesis of other secondary metabolites

[Modules complete in this genome]
- dTDP-L-Rha biosynthesis, Glc-1P => dTDP-L-Rha (M00793)
